One subsystem of AGORA 1.03 Corynebacterium tuberculostearicum SK141, a genome-scale metabolic model of Corynebacterium tuberculostearicum SK141: 17 reactions and 9 genes.

1. 1-deoxy-D-xylulose 5-phosphate synthase, EC 2.2.1.7
   Glyceraldehyde 3-phosphate + H+ + pyruvate → CO2 + 1-deoxy-D-xylulose 5-phosphate  (cytosol)
   Genes: 553206.4.peg.1399

2. 1-deoxy-D-xylulose reductoisomerase, reversible
   1-deoxy-D-xylulose 5-phosphate + H+ + NADPH ⇌ 2-C-methyl-D-erythritol 4-phosphate + NADP+  (cytosol)
   Genes: g.2253.peg.875

3. 2-C-methyl-D-erythritol 4-phosphate cytidylyltransferase, EC 2.7.7.60
   2-C-methyl-D-erythritol 4-phosphate + CTP + H+ → 4-(cytidine 5-diphospho)-2-C-methyl-D-erythritol + Diphosphate  (cytosol)
   Genes: g.2253.peg.1443

4. 4-(cytidine 5-diphospho)-2-C-methyl-D-erythritol kinase, EC 2.7.1.148
   4-(cytidine 5-diphospho)-2-C-methyl-D-erythritol + ATP → 2-phospho-4-(cytidine 5-diphospho)-2-C-methyl-D-erythritol + ADP + H+  (cytosol)
   Genes: g.2253.peg.229

5. 2-C-methyl-D-erythritol 2,4-cyclodiphosphate synthase, EC 4.6.1.12
   2-phospho-4-(cytidine 5-diphospho)-2-C-methyl-D-erythritol → 2-C-methyl-D-erythritol 2,4-cyclodiphosphate + CMP  (cytosol)
   Genes: g.2253.peg.1628

6. 2C-methyl-D-erythritol 2,4 cyclodiphosphate dehydratase
   2-C-methyl-D-erythritol 2,4-cyclodiphosphate + NADH → 1-hydroxy-2-methyl-2-(E)-butenyl 4-diphosphate + H2O + NAD+  (cytosol)
   Genes: g.2253.peg.440

7. 1-hydroxy-2-methyl-2-(E)-butenyl 4-diphosphate reductase (dmpp), EC 1.17.1.2
   1-hydroxy-2-methyl-2-(E)-butenyl 4-diphosphate + H+ + NADH → Dimethylallyl diphosphate + H2O + NAD+  (cytosol)
   Genes: g.2253.peg.1941

8. 4-hydroxy-3-methylbut-2-enyl diphosphate reductase (NADP), reversible
   1-hydroxy-2-methyl-2-(E)-butenyl 4-diphosphate + H+ + NADPH ⇌ Dimethylallyl diphosphate + H2O + NADP+  (cytosol)
   Genes: g.2253.peg.1941

9. 1-hydroxy-2-methyl-2-(E)-butenyl 4-diphosphate reductase (ipdp), EC 1.17.1.2
   1-hydroxy-2-methyl-2-(E)-butenyl 4-diphosphate + H+ + NADH → H2O + Isopentenyl diphosphate + NAD+  (cytosol)
   Genes: g.2253.peg.1941

10. geranylgeranyltranstransferase, EC 2.5.1.81
   2-trans,6-trans,10-trans-geranylgeranyl diphosphate(3-) + Isopentenyl diphosphate → all-trans-Pentaprenyl diphosphate + Diphosphate  (cytosol)
   Genes: g.2253.peg.2048

11. trans-pentaprenyltranstransferase, EC 2.5.1.-
   Isopentenyl diphosphate + all-trans-Pentaprenyl diphosphate → all-trans-Hexaprenyl diphosphate + Diphosphate  (cytosol)
   Genes: g.2253.peg.2048

12. trans-hexaprenyltranstransferase, EC 2.5.1.-
   all-trans-Hexaprenyl diphosphate + Isopentenyl diphosphate → all-trans-Heptaprenyl diphosphate + Diphosphate  (cytosol)
   Genes: g.2253.peg.2048

13. all-trans-Heptaprenyltransferase
   all-trans-Heptaprenyl diphosphate + Isopentenyl diphosphate → all-trans-Octaprenyl diphosphate + Diphosphate  (cytosol)
   Genes: g.2253.peg.2048

14. isopentenyl-diphosphateNAD(P)+ oxidoreductase
   1-hydroxy-2-methyl-2-(E)-butenyl 4-diphosphate + H+ + NADPH → H2O + Isopentenyl diphosphate + NADP+  (cytosol)
   Genes: g.2253.peg.1941

15. geranylgeranyltransferase
   2 2-trans,6-trans,10-trans-geranylgeranyl diphosphate(3-) ⇌ Prephytoene diphosphate + Diphosphate  (cytosol)
   Genes: g.2253.peg.1436

16. geranylgeranyltransferase
   Prephytoene diphosphate ⇌ Phytoene + Diphosphate  (cytosol)
   Genes: g.2253.peg.1436

17. geranylgeranyltransferase
   Prephytoene diphosphate ⇌ 15-cis-Phytoene + Diphosphate  (cytosol)
   Genes: g.2253.peg.1436

Genes: g.2253.peg.229, g.2253.peg.1941, g.2253.peg.875, 553206.4.peg.1399, g.2253.peg.1436, g.2253.peg.2048, g.2253.peg.440, g.2253.peg.1628, g.2253.peg.1443

Subsystem: Terpenoid backbone biosynthesis